chitin derivatives degradation in an organism or community that the file does not name
Subsystem of SRR22360819_bin.20 (ParkinsonLab/Chicken_microbiome), a genome-scale metabolic model of an organism or community that the file does not name. It holds 5 reactions and 4 genes.

reaction | equation | compartment | EC | gene rule | PMID
rxn01484_c0: N-Acetyl-D-glucosamine-6-phosphate amidohydrolase | H2O + N-Acetyl-D-glucosamine 6-phosphate → Acetate + D-Glucosamine phosphate | cytosol | 3.5.1.25, 3.5.1.80 | k141_122583_1027_2109 or k141_164477_1601_567 | -
rxn03504_c0: N-Acetyl-D-galactosamine 6-phosphate amidohydrolase | H2O + N-Acetyl-D-galactosamine 6-phosphate ⇌ Acetate + D-Galactosamine 6-phosphate | cytosol | 3.5.1.25, 3.5.1.80 | k141_122583_1027_2109 or k141_164477_1601_567 | -
rxn00552_c0: D-glucosamine-6-phosphate aminohydrolase (ketol isomerizing) | H2O + D-Glucosamine phosphate → NH3 + D-fructose-6-phosphate | cytosol | 3.5.99.6, 5.3.1.10 | k141_122583_274_990 | -
rxn15061_c0: D-glucosamine-6-phosphate aminohydrolase (ketol isomerizing) | H2O + D-Glucosamine phosphate → NH3 + 6-O-phosphonato-beta-D-fructofuranose | cytosol | 3.5.99.6, 5.3.1.10 | k141_122583_274_990 | -
rxn01505_c0: N-Acetyl-D-glucosamine 1-phosphate 1,6-phosphomutase | N-Acetyl-D-glucosamine 6-phosphate ⇌ N-Acetyl-D-glucosamine1-phosphate | cytosol | 5.4.2.3, 2.7.5.2 | k141_26570_1_1173 | -

Genes: k141_122583_274_990, k141_122583_1027_2109, k141_164477_1601_567, k141_26570_1_1173